Propanoate metabolism - Paenibacillus sp. lzh-N1
KEGG pathway plzh00640
Organism: Paenibacillus sp. lzh-N1 (Prokaryotes > Bacteria > Bacilli > Paenibacillus)
The steps and any description are KEGG's general ones. This genome's genes are matched to them by orthology.
Only part of this genome's gene assignments is listed here.
Class: Metabolism > Carbohydrate metabolism

## Reactions
  (Z)-But-2-ene-1,2,3-tricarboxylate <=> (2S,3R)-3-Hydroxybutane-1,2,3-tricarboxylate. (2S,3R)-3-Hydroxybutane-1,2,3-tricarboxylate <=> (Z)-But-2-ene-1,2,3-tricarboxylate + H2O (R04425, EC 4.2.1.99). Catalysed by aconitate hydratase A / 2-methylisocitrate dehydratase: acnA (C0638_03935).
  2-Oxobutanoate <=> Propanoyl-CoA. 2-Oxobutanoate + CoA <=> Propanoyl-CoA + Formate (R06987, EC 2.3.1.54). Catalysed by formate C-acetyltransferase: pflB (C0638_17820).
  Enzyme N6-(dihydrolipoyl)lysine => Enzyme N6-(lipoyl)lysine. Enzyme N6-(dihydrolipoyl)lysine + NAD+ <=> Enzyme N6-(lipoyl)lysine + NADH + H+ (R07618, EC 1.8.1.4). Catalysed by dihydrolipoyl dehydrogenase: lpdA (C0638_18075), lpdA (C0638_19545).
  Propenoyl-CoA => Propanoyl-CoA. Propanoyl-CoA + NADP+ <=> Propenoyl-CoA + NADPH + H+ (R00919, EC 1.3.1.-). Catalysed by acrylyl-CoA reductase (NADPH): C0638_09155.
  Acetyl-CoA => Malonyl-CoA. ATP + Acetyl-CoA + HCO3- <=> ADP + Orthophosphate + Malonyl-CoA (R00742, EC 6.4.1.2). Catalysed by acetyl-CoA carboxylase, biotin carboxylase subunit: accC (C0638_17955); acetyl-CoA carboxylase carboxyl transferase subunit alpha: C0638_24865; acetyl-CoA carboxylase biotin carboxyl carrier protein: accB (C0638_17950).
  Succinate <=> Succinyl-CoA. ATP + Succinate + CoA <=> ADP + Orthophosphate + Succinyl-CoA (R00405, EC 6.2.1.5). Catalysed by succinyl-CoA synthetase alpha subunit: C0638_23335.
  Glycerone phosphate => Methylglyoxal. Glycerone phosphate <=> Methylglyoxal + Orthophosphate (R01016, EC 4.2.3.3). Catalysed by methylglyoxal synthase: mgsA (C0638_18585).
